One subsystem of Path2Models BMID000000142175, a genome-scale metabolic model of Echinicola vietnamensis (strain DSM 17526 / LMG 23754 / KMM 6221): 23 reactions and 30 genes.
The model assigns no subsystems; reactions are grouped by the KEGG pathway of their KEGG reaction, so a group may be only a fragment of its pathway. Arrows are two-way because the pipeline did not curate directions.

- D-fructofuranose 1,6-bisphosphate(4-) <=> D-glyceraldehyde 3-phosphate + glycerone phosphate in the intracellular. D-fructose-1,6-bisphosphate D-glyceraldehyde-3-phosphate-lyase (glycerone-phosphate-forming) (EC 4.1.2.13), encoded by Echvi_2849 or Echvi_3158.
- H(+) + D-fructofuranose 1,6-bisphosphate(4-) + ADP <=> ATP + beta-D-fructofuranose 6-phosphate(2-) in the intracellular. ATP:D-fructose-6-phosphate 1-phosphotransferase (EC 2.7.1.11), encoded by Echvi_2325 or Echvi_2380 or Echvi_3160 or Echvi_1826.
- H2O + D-fructofuranose 1,6-bisphosphate(4-) <=> beta-D-fructofuranose 6-phosphate(2-) + phosphate in the intracellular. D-Fructose-1,6-bisphosphate 1-phosphohydrolase (EC 3.1.3.11), encoded by Echvi_1826 or Echvi_2325 or Echvi_2380 or Echvi_3160.
- beta-D-fructofuranose 6-phosphate(2-) <=> D-arabino-hex-3-ulose 6-phosphate(2-) in the intracellular. D-arabino-hex-3-ulose-6-phosphate isomerase (EC 5.3.1.27), encoded by Echvi_3533.
- D-ribulose 5-phosphate(2-) + formaldehyde <=> D-arabino-hex-3-ulose 6-phosphate(2-) in the intracellular. D-arabino-hex-3-ulose-6-phosphate formaldehyde-lyase (D-ribulose-5-phosphate-forming) (EC 4.1.2.-, 4.1.2.43), encoded by Echvi_3532.
- diphosphate(3-) + AMP + acetyl-CoA(4-) <=> CoA + acetate + ATP in the intracellular. Acetate:CoA ligase (AMP-forming) (EC 6.2.1.1), encoded by Echvi_1268.
- H(+) + NADH(2-) + oxaloacetate <=> NAD(+) + (S)-malate in the intracellular. (S)-malate:NAD+ oxidoreductase (EC 1.1.1.299, 1.1.1.37, 1.1.1.38), encoded by Echvi_2076.
- H(+) + NADH(2-) + 3-phospho-hydroxypyruvate <=> 3-phospho-D-glycerate + NAD(+) in the intracellular. 3-Phospho-D-glycerate:NAD+ 2-oxidoreductase (EC 1.1.1.95), encoded by Echvi_0181 or Echvi_2777.
- 3-phospho-D-glycerate <=> 2-phospho-D-glycerate in the intracellular. 2-Phospho-D-glycerate 2,3-phosphomutase (EC 5.4.2.1, 5.4.2.4), encoded by Echvi_0844 or Echvi_2347.
- H2O + phosphoenolpyruvate <=> 2-phospho-D-glycerate in the intracellular. 2-phospho-D-glycerate hydro-lyase (phosphoenolpyruvate-forming) (EC 4.2.1.11), encoded by Echvi_0225.
- H(+) + NADH(2-) + 3-hydroxypyruvate <=> D-glycerate + NAD(+) in the intracellular. D-Glycerate:NAD+ 2-oxidoreductase (EC 1.1.1.26, 1.1.1.29, 1.1.1.79, 1.1.1.81), encoded by Echvi_3471.
- H(+) + NADH(2-) + formaldehyde <=> methanol + NAD(+) in the intracellular. methanol:NAD+ oxidoreductase (EC 1.1.1.244), encoded by Echvi_1165.
- hydrogen peroxide + formaldehyde <=> methanol + dioxygen in the intracellular. Methanol:oxygen oxidereductase (EC 1.1.3.13), encoded by Echvi_1165.
- 2 H(+) + 2 ferrocytochrome c + formaldehyde <=> methanol + 2 ferricytochrome c in the intracellular. methanol:ferricytochrome-c oxidoreductase (EC 1.1.2.7), encoded by Echvi_1165.
- 2-oxoglutarate + O-phospho-L-serine <=> 3-phospho-hydroxypyruvate + L-glutamate in the intracellular. 3-Phosphoserine:2-oxoglutarate aminotransferase (EC 2.6.1.52), encoded by Echvi_1811.
- H(+) + oxaloacetate + phosphate <=> CO(2) + H2O + phosphoenolpyruvate in the intracellular. phosphate:oxaloacetate carboxy-lyase (adding phosphate;phosphoenolpyruvate-forming) (EC 4.1.1.31), encoded by Echvi_3727 or Echvi_2957.
- H(+) + CO(2) + reduced ferredoxin + acetyl-CoA(4-) <=> CoA + oxidized ferredoxin + pyruvate in the intracellular. pyruvate:ferredoxin 2-oxidoreductase (CoA-acetylating) (EC 1.2.7.-, 1.2.7.1), encoded by Echvi_0770 or Echvi_1221 or Echvi_3823 or Echvi_3886 or Echvi_4609.
- H2O + pyruvate + ATP <=> 2 H(+) + AMP + phosphoenolpyruvate + phosphate in the intracellular. ATP:pyruvate,water phosphotransferase (EC 2.7.9.2), encoded by Echvi_2317.
- (2R)-2-O-phosphonato-3-sulfonatolactate(4-) <=> phosphoenolpyruvate + HSO(3)(-) in the intracellular. (2R)-O-phospho-3-sulfolactate sulfo-lyase (EC 4.4.1.19), encoded by Echvi_1147.
- (2R)-2-O-phosphonato-3-sulfonatolactate(4-) + H2O <=> (R)-3-sulfolactate + phosphate in the intracellular. (R)-2-phospho-3-sulfolactate phosphohydrolase (EC 3.1.3.71), encoded by Echvi_0092.
- (6R)-5,10-methylenetetrahydrofolate + H2O + glycine <=> L-serine + (6S)-5,6,7,8-tetrahydrofolate in the intracellular. 5,10-Methylenetetrahydrofolate:glycine hydroxymethyltransferase (EC 2.1.2.1), encoded by Echvi_1188 or Echvi_0091.
- H2O + glycine + 5,10-methylenetetrahydromethanopterin(3-) <=> L-serine + 5,6,7,8-tetrahydromethanopterin(3-) in the intracellular. 5,10-methylenetetrahydromethanopterin:glycine hydroxymethyltransferase (EC 2.1.2.-, 2.1.2.1), encoded by Echvi_1188.
- L-serine + glyoxylate <=> glycine + 3-hydroxypyruvate in the intracellular. L-Serine:glyoxylate aminotransferase (EC 2.6.1.45), encoded by Echvi_1188.

Subsystem: Methane metabolism